Alanine and aspartate metabolism in Mycobacterium avium subsp paratuberculosis JQ6
Subsystem of AGORA2 Mycobacterium avium subsp paratuberculosis JQ6, a genome-scale metabolic model of Mycobacterium avium subsp paratuberculosis JQ6, version 2.01. It holds 11 reactions and 16 genes.
Reactions are grouped by the subsystem they have in other AGORA2 strains.

- L-alanine + Water + Nicotinamide adenine dinucleotide -> proton + Nicotinamide adenine dinucleotide - reduced + Ammonium + Pyruvate in the cytoplasm. L-alanine dehydrogenase (EC 1.4.1.1), encoded by 1112208.3.3343.peg.
- 2-methyl-3-oxopropanoate + L-alanine <-> (S)-3-aminoisobutyric acid + Pyruvate in the cytoplasm. ala-L[c]:3-oxopropanoate aminotransferase (EC 2.6.1.18), encoded by IC39_RS11470.
- L-alanine <-> D-alanine in the cytoplasm. Alanine Racemase (EC 5.1.1.1), encoded by 1112208.3.1439.peg.
- 2 D-alanine + ATP -> ADP + D-Alanyl-D-alanine + proton + hydrogenphosphate in the cytoplasm. D-alanine--D-alanine ligase (EC 6.3.2.4), no gene assigned.
- N-acetyl-L-aspartate(2-) + Water -> Acetate + L-aspartate in the cytoplasm. N-Acetyl-L-Aspartate Amidohydrolase (EC 3.5.1.15), encoded by IC39_RS22470 or IC39_RS18245.
- L-aspartate + ATP + L-citrulline -> AMP + N(omega)-(L-Arginino)succinate + proton + Diphosphate in the cytoplasm. Argininosuccinate Synthase (EC 6.3.4.5), encoded by 1112208.3.4564_23.peg.
- N(omega)-(L-Arginino)succinate <-> L-arginine + Fumarate in the cytoplasm. Argininosuccinate Lyase (EC 4.3.2.1), encoded by 1112208.3.4000_25.peg or 1112208.3.4565_26.peg or 1112208.3.4566_26.peg.
- L-aspartate + ATP + L-glutamine + Water -> AMP + L-asparagine + L-glutamate + proton + Diphosphate in the cytoplasm. Asparagine Synthase (Glutamine-Hydrolysing) (EC 6.3.5.4), encoded by 1112208.3.193_11.peg or 1112208.3.4673_11.peg or 1112208.3.4674_11.peg.
- L-asparagine + proton + Hydroxylamine <-> L-Aspartylhydroxamate + Ammonium in the cytoplasm. L-Asparagine:hydroxylamine gamma-aspartyltransferase, encoded by WP_003872895.1.
- L-asparagine + Water -> L-aspartate + Ammonium in the cytoplasm. L-Asparagine Amidohydrolase / Cyanoamino Acid Metabolism / Nitrogen Metabolism Ec:3.5.1.1 Ec:3.5.1.38, encoded by 1112208.3.4417_15.peg or 1112208.3.4418_15.peg.
- 2-Oxoglutarate + L-aspartate <-> L-glutamate + Oxaloacetate in the cytoplasm. Aspartate Transaminase (EC 2.6.1.1), encoded by 1112208.3.3884.peg.

Genes: 1112208.3.3343.peg, 1112208.3.1439.peg, 1112208.3.4000_25.peg, 1112208.3.4565_26.peg, 1112208.3.4566_26.peg, 1112208.3.4564_23.peg, 1112208.3.193_11.peg, 1112208.3.4673_11.peg, 1112208.3.4674_11.peg, 1112208.3.3884.peg, WP_003872895.1, IC39_RS11470, IC39_RS22470, IC39_RS18245, 1112208.3.4417_15.peg, 1112208.3.4418_15.peg